Organism: Saccharomyces cerevisiae S288C
Source: YMDB

Reactions of these enzymes among the pathway's metabolites
1. PA(15:0/15:1(9Z)) + Hydrogen Ion + Cytidine triphosphate => Pyrophosphate + CDP-DG(15:0/15:1(9Z)); enzyme: Phosphatidate cytidylyltransferase (CDS1), Phosphatidate cytidylyltransferase, mitochondrial (TAM41)
2. CDP-DG(15:0/15:1(9Z)) + Glycerol 3-phosphate => PGP(15:0/15:1(9Z)) + Hydrogen Ion + Cytidine monophosphate; enzyme: CDP-diacylglycerol--glycerol-3-phosphate 3-phosphatidyltransferase (PGS1)
3. PGP(15:0/15:1(9Z)) + Water => Phosphate + PG(15:0/15:1(9Z)); enzyme: Phosphatidylglycerophosphatase GEP4, mitochondrial (GEP4)
4. PG(15:0/15:1(9Z)) + CDP-DG(15:1(9Z)/15:1(9Z)) => Cytidine monophosphate + Hydrogen Ion + CL(15:0/15:1(9Z)/15:1(9Z)/15:1(9Z)); enzyme: Cardiolipin synthase (CRD1)
5. CL(15:0/15:1(9Z)/15:1(9Z)/15:1(9Z)) => 1-MLCL(0:0/15:1(9Z)/15:1(9Z)/15:1(9Z)); enzyme: Cld1p (N1P9W4)
6. 2-MLCL(15:1(9Z)/15:1(9Z)/15:1(9Z)/0:0) => CL(15:0/15:1(9Z)/15:1(9Z)/15:1(9Z)); enzyme: Taz1p (N1NWI7)

Proteins
Probable 1-acyl-sn-glycerol-3-phosphate acyltransferase (SLC1, YDL052C, P33333); Glycerol-3-phosphate O-acyltransferase 1 (GPT1, YBL011W, P32784); Glycerol-3-phosphate O-acyltransferase 2 (GPT2, YKR067W, P36148); Lysophospholipid acyltransferase (ALE1, YOR175C, Q08548); CDP-diacylglycerol--glycerol-3-phosphate 3-phosphatidyltransferase (PGS1, YCL004W, P25578); Phosphatidate cytidylyltransferase (CDS1, YBR029C, P38221); Cardiolipin synthase (CRD1, YDL142C, Q07560); Lipase 5 (TGL5, YOR081C, Q12043); Lipase 4 (TGL4, YKR089C, P36165); Phosphatidylglycerophosphatase GEP4, mitochondrial (GEP4, YHR100C, P38812); Taz1p (N1NWI7); Cld1p (N1P9W4); Mitochondrial distribution and morphology protein 35 (MDM35, YKL053C-A, O60200); Mitochondrial distribution and morphology protein 10 (MDM10, YAL010C, P18409); Maintenance of mitochondrial morphology protein 1 (MMM1, YLL006W, P41800); Mitochondrial distribution and morphology protein 34 (MDM34, YGL219C, P53083); Phosphatidate cytidylyltransferase, mitochondrial (TAM41, YGR046W, P53230); Protein UPS1, mitochondrial (UPS1, YLR193C, Q05776); Lysophosphatidic acid:oleoyl-CoA acyltransferase 1 (LOA1, YPR139C, Q06508); Mitochondrial distribution and morphology protein 12 (MDM12, YOL009C, Q92328)

Metabolites
Coenzyme A; Glycerol 3-phosphate; Pyrophosphate; LPA(16:0/0:0); Cytidine triphosphate; Palmityl-CoA; Dihydroxyacetone phosphate; Cytidine monophosphate; NADPH; NADP; hexadec-2-enoyl-CoA; palmitoyl-CoA; hydron; water; phosphate; PA(16:0/16:1(9Z)); CL(15:0/15:1(9Z)/15:1(9Z)/15:1(9Z)); 1-MLCL(0:0/15:1(9Z)/15:1(9Z)/15:1(9Z)); 2-MLCL(15:1(9Z)/15:1(9Z)/15:1(9Z)/0:0); CDP-DG(15:0/15:1(9Z)); CDP-DG(15:1(9Z)/15:1(9Z)); PA(15:0/15:1(9Z)); PGP(15:0/15:1(9Z)); PG(15:0/15:1(9Z)); Glycerone phosphate

Pathway: Cardiolipin Biosynthesis CL(15:0/15:1(9Z)/15:1(9Z)/15:1(9Z)) (PW011626)